AGORA2 Bacillus mycoides CER074: Pyruvate metabolism
Organism: Bacillus mycoides CER074
23 reactions and 49 genes.

1. aldehyde dehydrogenase (aminoacetaldehyde, nad[c]), EC 1.2.1.3
   Aminoacetaldehyde + Water + Nicotinamide adenine dinucleotide <-> Glycine + 2 proton + Nicotinamide adenine dinucleotide - reduced  (cytosol)
   Genes: WP_002126112.1 or IEY_RS20845 or WP_002085816.1 or IEY_RS10635 or IEY_RS10255
   MetaNetX MNXR27865

2. (R)-Acetoin racemase
   (R)-Acetoin <-> (S)-Acetoin  (cytosol)
   Genes: WP_002128833.1 or IEY_RS08420

3. 2-Oxogluterate synthase, EC 1.2.4.2, 1.8.1.4, 2.3.1.61
   Carbon dioxide + Nicotinamide adenine dinucleotide - reduced + Succinyl-CoA -> 2-Oxoglutarate + Coenzyme A + Nicotinamide adenine dinucleotide  (cytosol)
   Genes: IEY_RS21060 or IEY_RS21065
   MetaNetX MNXR595

4. alcohol dehydrogenase (glycerol), EC 1.1.1.1
   D-Glyceraldehyde + proton + Nicotinamide adenine dinucleotide - reduced <-> Glycerol + Nicotinamide adenine dinucleotide  (cytosol)
   Genes: WP_002128409.1 or IEY_RS05875 or IEY_RS16430 or IEY_RS14380 or WP_002127633.1 or WP_002128541.1 or WP_002125733.1 or WP_002127619.1 or WP_002127186.1
   MetaNetX MNXR68334

5. alcohol dehydrogenase (butanol), EC 1.1.1.-
   butanol + Nicotinamide adenine dinucleotide <-> Butanal + proton + Nicotinamide adenine dinucleotide - reduced  (cytosol)
   Genes: (IEY_RS09400 or WP_002128630.1) and unknown gene
   MetaNetX MNXR15352

6. S lactate acetaldehyde lyase formate forming
   L-lactate -> Acetaldehyde + Formate  (cytosol)
   Genes: IEY_RS18170

7. acetaldehyde dehydrogenase (acetylating), EC 1.2.1.10
   Acetaldehyde + Coenzyme A + Nicotinamide adenine dinucleotide <-> Acetyl-CoA + proton + Nicotinamide adenine dinucleotide - reduced  (cytosol)
   Genes: IEY_RS05875
   MetaNetX MNXR353

8. Acetyl-CoA:carbon-dioxide ligase (ADP-forming), EC 6.4.1.2
   Acetyl-CoA + Carboxybiotin-carboxyl-carrier protein -> Holocarboxylase (biotin covalent bound to Lys residue of apoC) + Malonyl-CoA  (cytosol)
   Genes: IEY_RS04825 and IEY_RS04830
   MetaNetX MNXR48676

9. phosphotransacetylase, EC 2.3.1.8
   Acetyl-CoA + hydrogenphosphate <-> Acetyl phosphate + Coenzyme A  (cytosol)
   Genes: WP_000067219.1 or IEY_RS00955
   MetaNetX MNXR4502

10. acetate kinase, EC 2.7.2.1
   Acetate + ATP <-> Acetyl phosphate + ADP  (cytosol)
   Genes: WP_002129402.1 or IEY_RS04640
   MetaNetX MNXR390

11. L-Lactate dehydrogenase, irreversible
   2 Ferricytochrome c + L-lactate -> 2 Ferrocytochrome C + 2 proton + Pyruvate  (cytosol)
   Genes: IEY_RS03415 or IEY_RS17990 or WP_002129674.1 or WP_002012312.1

12. 2-aceto-2-hydroxybutanoate synthase, EC 2.2.1.6
   2-Oxobutanoate + proton + Pyruvate -> (S)-2-Aceto-2-hydroxybutanoate + Carbon dioxide  (cytosol)
   Genes: WP_002126786.1 or WP_002126274.1 or WP_002125517.1
   MetaNetX MNXR76182

13. D-Lactate Dehydrogenase, EC 1.1.1.28
   D-lactate + Nicotinamide adenine dinucleotide <-> proton + Nicotinamide adenine dinucleotide - reduced + Pyruvate  (cytosol)
   Rhea 16372; KEGG R00704; MetaNetX MNXR101037

14. pyruvate formate lyase, EC 2.3.1.54
   Coenzyme A + Pyruvate -> Acetyl-CoA + Formate  (cytosol)
   Genes: IEY_RS24765 or IEY_RS24760
   MetaNetX MNXR4175

15. pyruvate oxidase, EC 1.2.2.2
   Water + Pyruvate + Ubiquinone-8 -> Acetate + Carbon dioxide + Ubiquinol-8  (cytosol)
   Genes: IEY_RS15915
   MetaNetX MNXR55841

16. pyruvate decarboxylase, EC 4.1.1.1
   proton + Pyruvate -> Acetaldehyde + Carbon dioxide  (cytosol)
   Genes: IEY_RS14635 or IEY_RS14635
   MetaNetX MNXR4550

17. pyruvate oxidase, EC 1.2.3.3
   proton + O2 + hydrogenphosphate + Pyruvate -> Acetyl phosphate + Carbon dioxide + Hydrogen peroxide  (cytosol)
   Genes: WP_002127308.1
   MetaNetX MNXR4372

18. L-Lactate dehydrogenase (ubiquinone), EC 1.1.2.3
   L-lactate + Ubiquinone-8 -> Pyruvate + Ubiquinol-8  (cytosol)
   Genes: WP_002129674.1 or IEY_RS17990 or IEY_RS03415 or WP_002012312.1
   MetaNetX MNXR55668

19. L-Lactate dehydrogenase (menaquinone), EC 1.1.2.3
   L-lactate + Menaquinone 8 -> Menaquinol 8 + Pyruvate  (cytosol)
   Genes: WP_002129674.1 or IEY_RS17990 or IEY_RS03415 or WP_002012312.1
   MetaNetX MNXR69304

20. Malic Enzyme (NADP), EC 1.1.1.40
   L-malate + Nicotinamide adenine dinucleotide phosphate -> Carbon dioxide + Nicotinamide adenine dinucleotide phosphate - reduced + Pyruvate  (cytosol)
   Genes: IEY_RS04815 or IEY_RS24350
   Rhea 18256; KEGG R00216; MetaNetX MNXR101443

21. Methylglyoxal Synthase, EC 4.2.3.3
   Dihydroxyacetone phosphate -> methylglyoxal + hydrogenphosphate  (cytosol)
   Genes: WP_000684753.1 or IEY_RS19605
   Rhea 17940; KEGG R01016; MetaNetX MNXR101551

22. Lactoylglutathione Lyase, EC 4.4.1.5
   Reduced glutathione + methylglyoxal -> (R)-S-lactoylglutathionate(1-)  (cytosol)
   Genes: IEY_RS12840 or IEY_RS12310 or IEY_RS01775 or IEY_RS23145 or WP_002125437.1
   Rhea 19072; KEGG R02530; MetaNetX MNXR100355

23. Hydroxyacylglutathione Hydrolase, EC 3.1.2.6
   Water + (R)-S-lactoylglutathionate(1-) -> Reduced glutathione + proton + D-lactate  (cytosol)
   Genes: IEY_RS07035
   Rhea 25248; KEGG R01736; MetaNetX MNXR100353